A KEGG organism pathway
Organism: Candidatus Johnevansia muelleri (Prokaryotes > Bacteria > other Gammaproteobacteria > Johnevansia)
Genes are placed on KEGG's reference pathway by orthology. The organism may not use every step.

Reaction sequence 1:
Step 1: L-Aspartate => 4-Phospho-L-aspartate. ATP + L-Aspartate <=> ADP + 4-Phospho-L-aspartate (R00480, EC 2.7.2.4). Catalysed by aspartate kinase: lysC (CEM_207).
Step 2: 4-Phospho-L-aspartate => L-Aspartate 4-semialdehyde. L-Aspartate 4-semialdehyde + Orthophosphate + NADP+ <=> 4-Phospho-L-aspartate + NADPH + H+ (R02291, EC 1.2.1.11). Catalysed by aspartate-semialdehyde dehydrogenase: asd (CEM_186).
Step 3: L-Aspartate 4-semialdehyde => (2S,4S)-4-Hydroxy-2,3,4,5-tetrahydrodipicolinate. L-Aspartate 4-semialdehyde + Pyruvate <=> (2S,4S)-4-Hydroxy-2,3,4,5-tetrahydrodipicolinate + H2O (R10147, EC 4.3.3.7). Catalysed by 4-hydroxy-tetrahydrodipicolinate synthase: dapA (CEM_310).
Step 4: (2S,4S)-4-Hydroxy-2,3,4,5-tetrahydrodipicolinate => 2,3,4,5-Tetrahydrodipicolinate. 2,3,4,5-Tetrahydrodipicolinate + NAD+ + H2O <=> (2S,4S)-4-Hydroxy-2,3,4,5-tetrahydrodipicolinate + NADH + H+ (R04198, EC 1.17.1.8). Catalysed by 4-hydroxy-tetrahydrodipicolinate reductase: dapB (CEM_003). Alternatively: 2,3,4,5-Tetrahydrodipicolinate + NADP+ + H2O <=> (2S,4S)-4-Hydroxy-2,3,4,5-tetrahydrodipicolinate + NADPH + H+ (R04199, EC 1.17.1.8). Catalysed by 4-hydroxy-tetrahydrodipicolinate reductase: dapB.
Step 5: 2,3,4,5-Tetrahydrodipicolinate => N-Succinyl-2-L-amino-6-oxoheptanedioate. Succinyl-CoA + 2,3,4,5-Tetrahydrodipicolinate + H2O <=> CoA + N-Succinyl-2-L-amino-6-oxoheptanedioate (R04365, EC 2.3.1.117). Catalysed by 2,3,4,5-tetrahydropyridine-2,6-dicarboxylate N-succinyltransferase: dapD (CEM_047).
Step 6: N-Succinyl-2-L-amino-6-oxoheptanedioate => N-Succinyl-LL-2,6-diaminoheptanedioate. N-Succinyl-LL-2,6-diaminoheptanedioate + 2-Oxoglutarate <=> N-Succinyl-2-L-amino-6-oxoheptanedioate + L-Glutamate (R04475, EC 2.6.1.17). Catalysed by acetylornithine/N-succinyldiaminopimelate aminotransferase: argD (CEM_213).
Step 7: N-Succinyl-LL-2,6-diaminoheptanedioate => LL-2,6-Diaminoheptanedioate. N-Succinyl-LL-2,6-diaminoheptanedioate + H2O <=> Succinate + LL-2,6-Diaminoheptanedioate (R02734, EC 3.5.1.18). Catalysed by succinyl-diaminopimelate desuccinylase: dapE (CEM_046).
Step 8: LL-2,6-Diaminoheptanedioate <=> meso-2,6-Diaminoheptanedioate (R02735, EC 5.1.1.7). Catalysed by diaminopimelate epimerase: dapF (CEM_273).
Step 9: meso-2,6-Diaminoheptanedioate => L-Lysine. meso-2,6-Diaminoheptanedioate <=> L-Lysine + CO2 (R00451, EC 4.1.1.20). Catalysed by diaminopimelate decarboxylase: lysA (CEM_274).

Reaction sequence 2:
Step 1: 5-Phospho-alpha-D-ribose 1-diphosphate => 1-(5-Phospho-D-ribosyl)-ATP. 1-(5-Phospho-D-ribosyl)-ATP + Diphosphate <=> ATP + 5-Phospho-alpha-D-ribose 1-diphosphate (R01071, EC 2.4.2.17). Catalysed by ATP phosphoribosyltransferase: hisG (CEM_351).
Step 2: 1-(5-Phospho-D-ribosyl)-ATP => Phosphoribosyl-AMP. 1-(5-Phospho-D-ribosyl)-ATP + H2O <=> Phosphoribosyl-AMP + Diphosphate (R04035, EC 3.6.1.31). Catalysed by phosphoribosyl-ATP pyrophosphohydrolase: hisE (CEM_054).
Step 3: Phosphoribosyl-AMP => 5-(5-Phospho-D-ribosylaminoformimino)-1-(5-phosphoribosyl)-imidazole-4-carboxamide. Phosphoribosyl-AMP + H2O <=> 5-(5-Phospho-D-ribosylaminoformimino)-1-(5-phosphoribosyl)-imidazole-4-carboxamide (R04037, EC 3.5.4.19). Catalysed by phosphoribosyl-AMP cyclohydrolase: hisI (CEM_154).
Step 4: 5-(5-Phospho-D-ribosylaminoformimino)-1-(5-phosphoribosyl)-imidazole-4-carboxamide <=> N-(5'-Phospho-D-1'-ribulosylformimino)-5-amino-1-(5''-phospho-D-ribosyl)-4-imidazolecarboxamide (R04640, EC 5.3.1.16). Catalysed by phosphoribosylformimino-5-aminoimidazole carboxamide ribotide isomerase: hisA (CEM_016).
Step 5: N-(5'-Phospho-D-1'-ribulosylformimino)-5-amino-1-(5''-phospho-D-ribosyl)-4-imidazolecarboxamide => D-erythro-1-(Imidazol-4-yl)glycerol 3-phosphate. N-(5'-Phospho-D-1'-ribulosylformimino)-5-amino-1-(5''-phospho-D-ribosyl)-4-imidazolecarboxamide + L-Glutamine <=> D-erythro-1-(Imidazol-4-yl)glycerol 3-phosphate + 1-(5'-Phosphoribosyl)-5-amino-4-imidazolecarboxamide + L-Glutamate (R04558, EC 4.3.2.10). Catalysed by imidazole glycerol-phosphate synthase subunit HisF: hisF (CEM_017); imidazole glycerol-phosphate synthase subunit HisH: hisH (CEM_015).
Step 6: D-erythro-1-(Imidazol-4-yl)glycerol 3-phosphate => 3-(Imidazol-4-yl)-2-oxopropyl phosphate. D-erythro-1-(Imidazol-4-yl)glycerol 3-phosphate <=> 3-(Imidazol-4-yl)-2-oxopropyl phosphate + H2O (R03457, EC 4.2.1.19). Catalysed by imidazoleglycerol-phosphate dehydratase: hisB (CEM_014).
Step 7: 3-(Imidazol-4-yl)-2-oxopropyl phosphate => L-Histidinol phosphate. L-Histidinol phosphate + 2-Oxoglutarate <=> 3-(Imidazol-4-yl)-2-oxopropyl phosphate + L-Glutamate (R03243, EC 2.6.1.9). Catalysed by histidinol-phosphate aminotransferase: hisC (CEM_019).
Step 8: L-Histidinol phosphate => L-Histidinol. L-Histidinol phosphate + H2O <=> L-Histidinol + Orthophosphate (R03013, EC 3.1.3.15). Catalysed by histidinol-phosphatase: serB (CEM_030).
Step 9: L-Histidinol => L-Histidinal. L-Histidinol + NAD+ <=> L-Histidinal + NADH + H+ (R03012, EC 1.1.1.23). Catalysed by histidinol dehydrogenase: hisD (CEM_352).
Step 10: L-Histidinal => L-Histidine. L-Histidinal + H2O + NAD+ <=> L-Histidine + NADH + H+ (R01163, EC 1.1.1.23). Catalysed by histidinol dehydrogenase: hisD.

Reaction sequence 3:
Step 1: Phosphoenolpyruvate + D-Erythrose 4-phosphate => 2-Dehydro-3-deoxy-D-arabino-heptonate 7-phosphate. Phosphoenolpyruvate + D-Erythrose 4-phosphate + H2O <=> 2-Dehydro-3-deoxy-D-arabino-heptonate 7-phosphate + Orthophosphate (R01826, EC 2.5.1.54). Catalysed by 3-deoxy-7-phosphoheptulonate synthase: aroF (CEM_144).
Step 2: 2-Dehydro-3-deoxy-D-arabino-heptonate 7-phosphate => 3-Dehydroquinate. 2-Dehydro-3-deoxy-D-arabino-heptonate 7-phosphate <=> 3-Dehydroquinate + Orthophosphate (R03083, EC 4.2.3.4). Catalysed by 3-dehydroquinate synthase: aroB (CEM_057).
Step 3: 3-Dehydroquinate => 3-Dehydroshikimate. 3-Dehydroquinate <=> 3-Dehydroshikimate + H2O (R03084, EC 4.2.1.10). Catalysed by 3-dehydroquinate dehydratase II: aroQ (CEM_020).
Step 4: 3-Dehydroshikimate => Shikimate. Shikimate + NADP+ <=> 3-Dehydroshikimate + NADPH + H+ (R02413, EC 1.1.1.25). Catalysed by shikimate dehydrogenase: aroE (CEM_164).
Step 5: Shikimate => Shikimate 3-phosphate. ATP + Shikimate <=> ADP + Shikimate 3-phosphate (R02412, EC 2.7.1.71). Catalysed by shikimate kinase: aroK (CEM_056).
Step 6: Shikimate 3-phosphate => 5-O-(1-Carboxyvinyl)-3-phosphoshikimate. Phosphoenolpyruvate + Shikimate 3-phosphate <=> Orthophosphate + 5-O-(1-Carboxyvinyl)-3-phosphoshikimate (R03460, EC 2.5.1.19). Catalysed by 3-phosphoshikimate 1-carboxyvinyltransferase: aroA (CEM_361).
Step 7: 5-O-(1-Carboxyvinyl)-3-phosphoshikimate => Chorismate. 5-O-(1-Carboxyvinyl)-3-phosphoshikimate <=> Chorismate + Orthophosphate (R01714, EC 4.2.3.5). Catalysed by chorismate synthase: aroC (CEM_190).

Reaction sequence 4:
Step 1: Chorismate => Anthranilate. Chorismate + Ammonia <=> Anthranilate + Pyruvate + H2O (R00985, EC 4.1.3.27). Catalysed by anthranilate synthase component I: trpE (CEM_286); anthranilate synthase component II: trpG (CEM_287). Alternatively: Chorismate + L-Glutamine <=> Anthranilate + Pyruvate + L-Glutamate (R00986, EC 4.1.3.27). Catalysed by anthranilate synthase component I: trpE; anthranilate synthase component II: trpG.
Step 2: Anthranilate => N-(5-Phospho-D-ribosyl)anthranilate. N-(5-Phospho-D-ribosyl)anthranilate + Diphosphate <=> Anthranilate + 5-Phospho-alpha-D-ribose 1-diphosphate (R01073, EC 2.4.2.18). Catalysed by anthranilate phosphoribosyltransferase: trpD (CEM_288).
Step 3: N-(5-Phospho-D-ribosyl)anthranilate <=> 1-(2-Carboxyphenylamino)-1-deoxy-D-ribulose 5-phosphate (R03509, EC 5.3.1.24). Catalysed by phosphoribosylanthranilate isomerase: trpF (CEM_184).
Step 4: 1-(2-Carboxyphenylamino)-1-deoxy-D-ribulose 5-phosphate => Indoleglycerol phosphate. 1-(2-Carboxyphenylamino)-1-deoxy-D-ribulose 5-phosphate <=> Indoleglycerol phosphate + CO2 + H2O (R03508, EC 4.1.1.48). Catalysed by indole-3-glycerol phosphate synthase: trpC (CEM_289).
Step 5: Indoleglycerol phosphate => L-Tryptophan. L-Serine + Indoleglycerol phosphate <=> L-Tryptophan + D-Glyceraldehyde 3-phosphate + H2O (R02722, EC 4.2.1.20). Catalysed by tryptophan synthase alpha chain: trpA (CEM_044); tryptophan synthase beta chain: trpB (CEM_043).

Reaction sequence 5:
Step 1: L-Aspartate => 4-Phospho-L-aspartate. Reaction R00480 (lysC), as in step 1 of reaction sequence 1.
Step 2: 4-Phospho-L-aspartate => L-Aspartate 4-semialdehyde. Reaction R02291 (asd), as in step 2 of reaction sequence 1.
Step 3: L-Aspartate 4-semialdehyde => L-Homoserine. L-Homoserine + NAD+ <=> L-Aspartate 4-semialdehyde + NADH + H+ (R01773, EC 1.1.1.3). Catalysed by homoserine dehydrogenase: hom (CEM_025). Alternatively: L-Homoserine + NADP+ <=> L-Aspartate 4-semialdehyde + NADPH + H+ (R01775, EC 1.1.1.3). Catalysed by homoserine dehydrogenase: hom.
Step 4: L-Homoserine => O-Phospho-L-homoserine. ATP + L-Homoserine <=> ADP + O-Phospho-L-homoserine (R01771, EC 2.7.1.39). Catalysed by homoserine kinase type II: thrB (CEM_065).
Step 5: O-Phospho-L-homoserine => L-Threonine. O-Phospho-L-homoserine + H2O <=> L-Threonine + Orthophosphate (R01466, EC 4.2.3.1). Catalysed by threonine synthase: thrC (CEM_026).

Reaction sequence 6:
Step 1: D-Fructose 6-phosphate + D-Glyceraldehyde 3-phosphate <=> D-Erythrose 4-phosphate + D-Xylulose 5-phosphate (R01067, EC 2.2.1.1). Catalysed by transketolase: tkt (CEM_227).
Step 2: D-Erythrose 4-phosphate + D-Fructose 6-phosphate <=> Sedoheptulose 7-phosphate + D-Glyceraldehyde 3-phosphate. Sedoheptulose 7-phosphate + D-Glyceraldehyde 3-phosphate <=> D-Erythrose 4-phosphate + D-Fructose 6-phosphate (R08575, EC 2.2.1.2). Catalysed by transaldolase: tal (CEM_028).
Step 3: Sedoheptulose 7-phosphate + D-Glyceraldehyde 3-phosphate <=> D-Ribose 5-phosphate + D-Xylulose 5-phosphate (R01641, EC 2.2.1.1). Catalysed by transketolase: tkt.
Step 4: D-Xylulose 5-phosphate <=> D-Ribulose 5-phosphate. D-Ribulose 5-phosphate <=> D-Xylulose 5-phosphate (R01529, EC 5.1.3.1). Catalysed by ribulose-phosphate 3-epimerase: rpe (CEM_176).
Step 5: D-Ribulose 5-phosphate <=> D-Ribose 5-phosphate. D-Ribose 5-phosphate <=> D-Ribulose 5-phosphate (R01056, EC 5.3.1.6). Catalysed by ribose 5-phosphate isomerase A: rpiA (CEM_250).

Reaction sequence 7:
Step 1: Carbamoyl phosphate + L-Ornithine => L-Citrulline. Carbamoyl phosphate + L-Ornithine <=> Orthophosphate + L-Citrulline (R01398, EC 2.1.3.3). Catalysed by ornithine carbamoyltransferase: arcB (CEM_245).
Step 2: L-Citrulline + L-Aspartate => N-(L-Arginino)succinate. ATP + L-Citrulline + L-Aspartate <=> AMP + Diphosphate + N-(L-Arginino)succinate (R01954, EC 6.3.4.5). Catalysed by argininosuccinate synthase: argG (CEM_045).
Step 3: N-(L-Arginino)succinate => L-Arginine + Fumarate. N-(L-Arginino)succinate <=> Fumarate + L-Arginine (R01086, EC 4.3.2.1). Catalysed by argininosuccinate lyase: argH (CEM_275).

Reaction sequence 8:
Step 1: Pyruvate => (S)-2-Acetolactate. (S)-2-Acetolactate + CO2 <=> 2 Pyruvate (R00226, EC 2.2.1.6). Catalysed by acetolactate synthase I/II/III large subunit: ilvI (CEM_217).
Step 2: (S)-2-Acetolactate <=> 3-Hydroxy-3-methyl-2-oxobutanoic acid (R05071, EC 1.1.1.86). Catalysed by ketol-acid reductoisomerase: ilvC (CEM_216).
Step 3: 3-Hydroxy-3-methyl-2-oxobutanoic acid => (R)-2,3-Dihydroxy-3-methylbutanoate. (R)-2,3-Dihydroxy-3-methylbutanoate + NADP+ <=> 3-Hydroxy-3-methyl-2-oxobutanoic acid + NADPH + H+ (R04440, EC 1.1.1.86). Catalysed by ketol-acid reductoisomerase: ilvC.
- Alternative to steps 2-3: (S)-2-Acetolactate => (R)-2,3-Dihydroxy-3-methylbutanoate. (R)-2,3-Dihydroxy-3-methylbutanoate + NADP+ <=> (S)-2-Acetolactate + NADPH + H+ (R04439, EC 1.1.1.86). Catalysed by ketol-acid reductoisomerase: ilvC.
Step 4: (R)-2,3-Dihydroxy-3-methylbutanoate => 3-Methyl-2-oxobutanoic acid. (R)-2,3-Dihydroxy-3-methylbutanoate <=> 3-Methyl-2-oxobutanoic acid + H2O (R04441, EC 4.2.1.9). Catalysed by dihydroxy-acid dehydratase: ilvD (CEM_031).
Step 5: 3-Methyl-2-oxobutanoic acid <=> L-Valine. L-Valine + 2-Oxoglutarate <=> 3-Methyl-2-oxobutanoic acid + L-Glutamate (R01214, EC 2.6.1.42). Catalysed by branched-chain amino acid aminotransferase: ilvE (CEM_058).
Step 6: New starting compound: 2-Oxobutanoate => (S)-2-Aceto-2-hydroxybutanoate. Pyruvate + 2-Oxobutanoate <=> (S)-2-Aceto-2-hydroxybutanoate + CO2 (R08648, EC 2.2.1.6). Catalysed by acetolactate synthase I/II/III large subunit: ilvI.
Step 7: (S)-2-Aceto-2-hydroxybutanoate <=> (R)-3-Hydroxy-3-methyl-2-oxopentanoate (R05069, EC 1.1.1.86). Catalysed by ketol-acid reductoisomerase: ilvC.
Step 8: (R)-3-Hydroxy-3-methyl-2-oxopentanoate => (R)-2,3-Dihydroxy-3-methylpentanoate. (R)-2,3-Dihydroxy-3-methylpentanoate + NADP+ <=> (R)-3-Hydroxy-3-methyl-2-oxopentanoate + NADPH + H+ (R05068, EC 1.1.1.86). Catalysed by ketol-acid reductoisomerase: ilvC.
Step 9: (R)-2,3-Dihydroxy-3-methylpentanoate => (S)-3-Methyl-2-oxopentanoic acid. (R)-2,3-Dihydroxy-3-methylpentanoate <=> (S)-3-Methyl-2-oxopentanoic acid + H2O (R05070, EC 4.2.1.9). Catalysed by dihydroxy-acid dehydratase: ilvD.
Step 10: (S)-3-Methyl-2-oxopentanoic acid <=> L-Isoleucine. L-Isoleucine + 2-Oxoglutarate <=> (S)-3-Methyl-2-oxopentanoic acid + L-Glutamate (R02199, EC 2.6.1.42). Catalysed by branched-chain amino acid aminotransferase: ilvE.

Reaction sequence 9 (genes listed for only part of it):
Step 1: Pyruvate => (R)-2-Methylmalate. Reaction R07399. No gene is listed for this step.
Step 2: (R)-2-Methylmalate => 2-Methylmaleate. (R)-2-Methylmalate <=> 2-Methylmaleate + H2O (R03896, EC 4.2.1.35). Catalysed by 3-isopropylmalate/(R)-2-methylmalate dehydratase large subunit: leuC (CEM_189); 3-isopropylmalate/(R)-2-methylmalate dehydratase small subunit: leuD (CEM_188).
Step 3: 2-Methylmaleate => D-erythro-3-Methylmalate. 2-Methylmaleate + H2O <=> D-erythro-3-Methylmalate (R03898, EC 4.2.1.35). Catalysed by 3-isopropylmalate/(R)-2-methylmalate dehydratase large subunit: leuC; 3-isopropylmalate/(R)-2-methylmalate dehydratase small subunit: leuD.
Step 4: D-erythro-3-Methylmalate => 2-Oxobutanoate. 2-Oxobutanoate + CO2 + NADH + H+ <=> D-erythro-3-Methylmalate + NAD+ (R00994, EC 1.1.1.85). Catalysed by 3-isopropylmalate dehydrogenase: leuB (CEM_187).

Further reactions:
- L-Homocysteine => L-Methionine. 5-Methyltetrahydrofolate + L-Homocysteine <=> Tetrahydrofolate + L-Methionine (R00946, EC 2.1.1.13). Catalysed by 5-methyltetrahydrofolate--homocysteine methyltransferase: metH (CEM_150).
- N-Acetyl-L-glutamate 5-semialdehyde => N-Acetylornithine. N-Acetylornithine + 2-Oxoglutarate <=> N-Acetyl-L-glutamate 5-semialdehyde + L-Glutamate (R02283, EC 2.6.1.11). Catalysed by acetylornithine/N-succinyldiaminopimelate aminotransferase: argD.
- D-Glyceraldehyde 3-phosphate <=> 3-Phospho-D-glyceroyl phosphate. D-Glyceraldehyde 3-phosphate + Orthophosphate + NAD+ <=> 3-Phospho-D-glyceroyl phosphate + NADH + H+ (R01061, EC 1.2.1.12). Catalysed by glyceraldehyde 3-phosphate dehydrogenase (phosphorylating): gap (CEM_167).
- 2-Phospho-D-glycerate <=> Phosphoenolpyruvate. 2-Phospho-D-glycerate <=> Phosphoenolpyruvate + H2O (R00658, EC 4.2.1.11). Catalysed by enolase 1/2/3: eno (CEM_212).
- Chorismate <=> Prephenate (R01715, EC 5.4.99.5). Catalysed by chorismate mutase / prephenate dehydratase: pheA (CEM_360).
- Prephenate => Phenylpyruvate. Prephenate <=> Phenylpyruvate + H2O + CO2 (R01373, EC 4.2.1.51). Catalysed by chorismate mutase / prephenate dehydratase: pheA.
- Phenylpyruvate => L-Phenylalanine. L-Phenylalanine + 2-Oxoglutarate <=> Phenylpyruvate + L-Glutamate (R00694, EC 2.6.1.9). Catalysed by histidinol-phosphate aminotransferase: hisC.
- 3-(4-Hydroxyphenyl)pyruvate => L-Tyrosine. L-Tyrosine + 2-Oxoglutarate <=> 3-(4-Hydroxyphenyl)pyruvate + L-Glutamate (R00734, EC 2.6.1.9). Catalysed by histidinol-phosphate aminotransferase: hisC.
- L-Arogenate => L-Phenylalanine. L-Arogenate <=> L-Phenylalanine + H2O + CO2 (R00691, EC 4.2.1.51). Catalysed by chorismate mutase / prephenate dehydratase: pheA.
- D-Ribose 5-phosphate => 5-Phospho-alpha-D-ribose 1-diphosphate. ATP + D-Ribose 5-phosphate <=> AMP + 5-Phospho-alpha-D-ribose 1-diphosphate (R01049, EC 2.7.6.1). Catalysed by ribose-phosphate pyrophosphokinase: prs (CEM_344).
- 3-Methyl-2-oxobutanoic acid => alpha-Isopropylmalate. alpha-Isopropylmalate + CoA <=> Acetyl-CoA + 3-Methyl-2-oxobutanoic acid + H2O (R01213, EC 2.3.3.13). Catalysed by 2-isopropylmalate synthase: leuA (CEM_034).
- alpha-Isopropylmalate => (2R,3S)-3-Isopropylmalate. (2R,3S)-3-Isopropylmalate <=> alpha-Isopropylmalate (R10170, EC 4.2.1.33). Catalysed by 3-isopropylmalate/(R)-2-methylmalate dehydratase large subunit: leuC; 3-isopropylmalate/(R)-2-methylmalate dehydratase small subunit: leuD.
- (2R,3S)-3-Isopropylmalate => 4-Methyl-2-oxopentanoate. (2R,3S)-3-Isopropylmalate + NAD+ <=> 4-Methyl-2-oxopentanoate + CO2 + NADH + H+ (R10052, EC 1.1.1.85). Catalysed by 3-isopropylmalate dehydrogenase: leuB.
- Glycine <=> L-Serine. 5,10-Methylenetetrahydrofolate + Glycine + H2O <=> Tetrahydrofolate + L-Serine (R00945, EC 2.1.2.1). Catalysed by glycine hydroxymethyltransferase: glyA (CEM_365).
- L-Histidinol => L-Histidine. L-Histidinol + 2 NAD+ + H2O <=> L-Histidine + 2 NADH + 2 H+ (R01158, EC 1.1.1.23). Catalysed by histidinol dehydrogenase: hisD.
- L-Leucine <=> 4-Methyl-2-oxopentanoate. L-Leucine + 2-Oxoglutarate <=> 4-Methyl-2-oxopentanoate + L-Glutamate (R01090, EC 2.6.1.42). Catalysed by branched-chain amino acid aminotransferase: ilvE.

The pathway described above: Biosynthesis of amino acids - Candidatus Johnevansia muelleri
KEGG pathway eme01230
Class: Pathway map

Modules complete in this genome:
- Shikimate pathway, phosphoenolpyruvate + erythrose-4P => chorismate (M00022)
- Tryptophan biosynthesis, chorismate => tryptophan (M00023)
- Histidine biosynthesis, PRPP => histidine (M00026)
- PRPP biosynthesis, ribose-5P => PRPP (M00005)
- Pentose phosphate pathway, non-oxidative phase, fructose-6P => ribose-5P (M00007)
- Lysine biosynthesis, succinyl-DAP pathway, aspartate => lysine (M00016)
- Threonine biosynthesis, aspartate => homoserine => threonine (M00018)
- Leucine biosynthesis, 2-oxoisovalerate => 2-oxoisocaproate (M00432)
- Arginine biosynthesis, ornithine => arginine (M00844)
